One subsystem of Path2Models BMID000000140521, a genome-scale metabolic model of Tepidanaerobacter acetatoxydans (strain DSM 21804 / JCM 16047 / Re1): 2 reactions and 2 genes.
The model assigns no subsystems; reactions are grouped by the KEGG pathway of their KEGG reaction, so a group may be only a fragment of its pathway. Arrows are two-way because the pipeline did not curate directions.

1. O3-acetyl-L-serine:hydrogen-sulfide 2-amino-2-carboxyethyltransferase, EC 2.5.1.47, 2.5.1.49, 2.5.1.65, 4.2.99.8
   acetate + L-cysteine zwitterion <-> O-acetyl-L-serine zwitterion + hydrogen sulfide  (intracellular)
   Genes: TepRe1_0770
   KEGG R00897

2. acetyl-CoA:L-serine O-acetyltransferase, EC 2.3.1.30
   CoA + O-acetyl-L-serine zwitterion <-> acetyl-CoA(4-) + L-serine  (intracellular)
   Genes: TepRe1_2173
   KEGG R00586

Genes: TepRe1_0770, TepRe1_2173

Subsystem: Sulfur metabolism